394935.39 (emmamglass/ProbioticsAndWomensHealth): Glyoxylate and dicarboxylate metabolism
Organism: Chromobacterium haemolyticum
13 reactions and 33 genes.
The model file names no subsystems; reactions are grouped by the subsystem or pathway that their identifiers have in BiGG, VMH, KEGG or MetaCyc, so a group may be only a fragment of its pathway.
The model names genes by KEGG entries, such as lhk:LHK_02488. These are probably homologs, not this organism's own genes.

1. (R)-Glycerate:NADP+ oxidoreductase, EC 1.1.1.60
   Glycerate + NADP <=> Tartronate semialdehyde + NADPH + H+  (cytosol)
   Genes: lhk:LHK_02488

2. 2-Hydroxy-3-Oxopropionate Reductase, EC 1.1.1.60
   NAD + Glycerate <=> NADH + H+ + Tartronate semialdehyde  (cytosol)
   Genes: lhk:LHK_02488

3. (R)-3-Hydroxybutanoyl-CoA:NADP+ oxidoreductase, EC 1.1.1.36
   (R)-3-Hydroxybutanoyl-CoA + NADP <=> Acetoacetyl-CoA + NADPH + H+  (cytosol)
   Genes: chae:CH06BL_24910

4. Phosphoglycolate Phosphatase, Glyoxysomal, EC 3.1.3.18
   2-Phosphoglycolate + H2O => Phosphate + Glycolate  (cytosol)
   Genes: nap:C3L23_04800 or chae:CH06BL_19850 or bme:BMEI1446 or ssal:SPISAL_01740 or chae:CH06BL_31200

5. (S)-2-Hydroxy-Acid Oxidase, EC 1.1.3.15
   Glycolate + O2 => H2O2 + Glyoxalate  (cytosol)
   Genes: ftq:RO31_1351 or dru:Desru_2137 or deo:CAY53_03020 or sdl:Sdel_1592 or brn:D1F64_04250

6. Glycolate dehydrogenase (NAD), EC 1.1.1.26, 1.1.1.29, 1.1.99.14
   NAD + Glycolate <=> NADH + Glyoxalate + H+  (cytosol)
   Genes: chae:CH06BL_38760

7. ICL, EC 4.1.3.1
   D-threo-Isocitric acid <=> Succinate + Glyoxalate  (cytosol)
   Genes: crz:D1345_04615

8. 2-Keto-4-Hydroxyglutaric Aldolase, EC 4.1.3.16, 4.1.3.42
   4-Hydroxy-2-oxoglutarate <=> Pyruvate + Glyoxalate  (cytosol)
   Genes: crz:D1345_23465

9. (3R)-3-Hydroxybutanoyl-CoA hydro-lyase, EC 4.2.1.55
   (R)-3-Hydroxybutanoyl-CoA <=> H2O + Crotonyl-CoA  (cytosol)
   Genes: crz:D1345_19025

10. Formyltetrahydrofolate Hydrolase, EC 3.5.1.10
   H2O + 10-Formyltetrahydrofolate <=> Formate + H+ + Tetrahydrofolate  (cytosol)
   Genes: chae:CH06BL_11830

11. Nad+ Oxidoreductase, EC 1.17.1.9, 1.2.1.2
   NAD + Formate => NADH + CO2  (cytosol)
   Genes: chae:CH06BL_16550 or crz:D1345_18495 or bfz:BAU07_21960 or chae:CH06BL_16560 or chae:CH06BL_16570 or pse:NH8B_2210 or crz:D1345_18500 or chae:CH06BL_16540

12. Aminomethyltransferase, EC 1.4.4.2, 1.8.1.4, 2.1.2.10
   NAD + Glycine + Tetrahydrofolate <=> NADH + CO2 + NH3 + 5-10-Methylenetetrahydrofolate  (cytosol)
   Genes: bsed:DN745_17140 or crz:D1345_05000 or chae:CH06BL_17060 or crz:D1345_04990 or crz:D1345_21400 or crz:D1345_04995 or crz:D1345_03830

13. CAT, EC 1.11.1.21, 1.11.1.6
   2 H2O2 => 2 H2O + O2  (cytosol)
   Genes: chae:CH06BL_48130